Xylan Metabolism in an organism or community that the file does not name
Subsystem of P3_H5 (Mvgnu/glyclact), a genome-scale metabolic model of an organism or community that the file does not name. It holds 3 reactions and 1 gene.
The model file names no subsystems; reactions are grouped by the subsystem or pathway that their identifiers have in BiGG, VMH, KEGG or MetaCyc, so a group may be only a fragment of its pathway.

reaction | equation | compartment | EC | gene rule | PMID
Alpha-glucuronidase, de-branching xylan | H2O + Xylan (4 backbone units, 1 glcur side chain) ⇌ D-Glucuronate + Xylotetraose | cytosol | - | - | -
Exo-xylosidase | 3 H2O + Xylotetraose ⇌ 4 D-Xylose | cytosol | - | GLKHGKOO_00639 | -
Exo-xylosidase | H2O + Xylobiose ⇌ 2 D-Xylose | cytosol | - | GLKHGKOO_00639 | -